# Cardiolipin Biosynthesis CL(a-13:0/16:0/i-18:0/18:2(9Z,11Z)) (SMP0685088)

Organism: Rattus norvegicus
Category: Metabolite Pathway / Metabolic
Propagated by homology from SMP0234821

## Description
Cardiolipin (CL) is an important component of the inner mitochondrial membrane where it constitutes about 20% of the total lipid composition. It is essential for the optimal function of numerous enzymes that are involved in mitochondrial energy metabolism (Wikipedia). Cardiolipin biosynthesis occurs mainly in the mitochondria, but there also exists an alternative synthesis route for CDP-diacylglycerol that takes place in the endoplasmic reticulum. This second route may supplement this pathway. All membrane-localized enzymes are coloured dark green in the image. First, dihydroxyacetone phosphate (or glycerone phosphate) from glycolysis is used by the cytosolic enzyme glycerol-3-phosphate dehydrogenase [NAD(+)] to synthesize sn-glycerol 3-phosphate. Second, the mitochondrial outer membrane enzyme glycerol-3-phosphate acyltransferase esterifies an acyl-group to the sn-1 position of sn-glycerol 3-phosphate to form 1-acyl-sn-glycerol 3-phosphate (lysophosphatidic acid or LPA). Third, the enzyme 1-acyl-sn-glycerol-3-phosphate acyltransferase converts LPA into phosphatidic acid (PA or 1,2-diacyl-sn-glycerol 3-phosphate) by esterifying an acyl-group to the sn-2 position of the glycerol backbone. PA is then transferred to the inner mitochondrial membrane to continue cardiolipin synthesis. Fourth, magnesium-dependent phosphatidate cytidylyltransferase catalyzes the conversion of PA into CDP-diacylglycerol. Fifth, CDP-diacylglycerol--glycerol-3-phosphate 3-phosphatidyltransferase synthesizes phosphatidylglycerophosphate (PGP). Sixth, phosphatidylglycerophosphatase and protein-tyrosine phosphatase dephosphorylates PGP to form phosphatidylglycerol (PG). Last, cardiolipin synthase catalyzes the synthesis of cardiolipin by transferring a phosphatidyl group from a second CDP-diacylglycerol to PG. It requires a divalent metal cation cofactor.

## References
PMID 15057822, PMID 22673903, PMID 15489334, PMID 15632090